AGORA2 Salmonella enterica subsp enterica serovar Typhimurium str UK 1: Miscellaneous
Organism: Salmonella enterica subsp enterica serovar Typhimurium str UK 1
16 reactions and 32 genes.

1. ADP:alpha-D-aldose-1-phosphate adenylyltransferase
   ADP + beta-L-Aldose 1-phosphate ⇌ ADP-aldose + phosphate  (cytosol)
   Genes: WP_001092263.1

2. Amide hydrolase
   Amide + H2O ⇌ R total + Ammonium  (cytosol)
   Genes: WP_000800210.1 or STMUK_RS20760

3. cyclic 2,3-diphosphoglycerate synthase
   2,3-bisphosphonato-D-glycerate(5-) + ATP + H+ ⇌ ADP + Cyclic 2,3-bisphospho-D-glycerate + phosphate  (cytosol)
   Genes: WP_001219245.1 or STMUK_RS14780

4. D-Glyceraldehyde 3-phosphate phosphatase
   L-arginine + Glyceraldehyde 3-phosphate ⇌ H+ + L-N2-(2-Carboxyethyl)arginine + phosphate  (cytosol)
   Genes: STMUK_RS16685 or WP_000357288.1

5. Carboxylic Acid Dissociation, EC 4.2.1.1
   CO2 + H2O ⇌ H+ + Bicarbonate  (cytosol)
   Genes: (WP_001541566.1 or STMUK_RS00870 or STMUK_RS23350) or WP_000651591.1

6. Peptidylproline Cis-Trans-Isomerase, EC 5.2.1.8
   Peptidylproline-(Omega=0) ⇌ Peptidylproline-(Omega=180)  (cytosol)
   Genes: WP_000861341.1 or WP_000969434.1

7. Aminoacyl-tRNA Aminoacylhydrolase, EC 3.1.1.29
   N-Substituted-Aminoacyl-tRNA + H2O → N-Substituted-Amino-Acid + tRNA  (cytosol)
   Genes: STMUK_RS19940

8. 2-Oxo-acid carboxy-lyase
   2-Oxocarboxylate + H+ ⇌ Aldehyde + CO2  (cytosol)
   Genes: STMUK_RS12355

9. primary_alcohol:NAD+ oxidoreductase
   Primary alcohol + NAD+ ⇌ Aldehyde + H+ + NADH  (cytosol)
   Genes: WP_000152563.1 or WP_000864924.1 or STMUK_RS07810 or WP_001058724.1 or STMUK_RS22610 or STMUK_RS08745

10. alcohol:NAD+ oxidoreductase
   2-Hydroxymethylnaphthalene + NAD+ ⇌ 2-Naphthaldehyde + H+ + NADH  (cytosol)
   Genes: STMUK_RS22610 or WP_001058724.1 or STMUK_RS07810 or STMUK_RS08745 or WP_000152563.1 or WP_000864924.1

11. alcohol:NAD+ oxidoreductase
   1-Hydroxymethylnaphthalene + NAD+ ⇌ 1-Naphthaldehyde + H+ + NADH  (cytosol)
   Genes: WP_000152563.1 or WP_000864924.1 or STMUK_RS07810 or STMUK_RS22610 or WP_001058724.1 or STMUK_RS08745

12. Orthophosphoric-monoester phosphohydrolase (alkaline optimum)
   H2O + Phosphate monoester ⇌ H+ + alcohol + phosphate  (cytosol)
   Genes: WP_000217910.1 or WP_000985572.1 or WP_010988986.1

13. NAD+:peptide-diphthamide N-(ADP-D-ribosyl)transferase
   NAD+ + Peptide diphthamide ⇌ H+ + Nicotinamide + Peptide N-(ADP-D-ribosyl)diphthamide  (cytosol)
   Genes: STMUK_RS23035 or WP_000477838.1

14. [Acetyl-CoA carboxylase] phosphate phosphohydrolase
   [Acetyl-CoA carboxylase] phosphate + H2O ⇌ [Acetyl-CoA carboxylase] + H+ + phosphate  (cytosol)
   Genes: WP_000482224.1

15. Peroxidase (Multiple Substrates), EC 1.11.1.21, 1.11.1.6, 1.11.1.7
   Hydrogen peroxide + methanol → formaldehyde + 2 H2O  (cytosol)
   Genes: (WP_000488349.1 or WP_000019119.1 or STMUK_RS20695 or STMUK_RS06555) or (WP_000244731.1 or STMUK_RS20695)

16. Secondary_alcohol:NAD+ oxidoreductase
   Secondary alcohol + NAD+ ⇌ H+ + Ketone + NADH  (cytosol)
   Genes: STMUK_RS07810 or WP_001058724.1 or STMUK_RS22610 or STMUK_RS08745 or WP_000152563.1 or WP_000864924.1